Galactolipids metabolism in an organism or community that the file does not name
Subsystem of ModelinRefCondition_eig3p (SystemsBioinformatics/cbmpy), a genome-scale metabolic model of an organism or community that the file does not name. It holds 23 reactions.
The model file names no subsystems; reactions are grouped by the subsystem or pathway that their identifiers have in BiGG, VMH, KEGG or MetaCyc, so a group may be only a fragment of its pathway.

reaction | equation | compartment | EC | gene rule | PMID
PAPA183_6_9_12: Phosphatidate phosphatase (n-C18_3) | H2O + 1,2-dioctadec-6-9-12-trienoyl-sn-glycerol 3-phosphate -> Phosphate + 1,2-Diacyl-sn-glycerol (dioctadec-6-9-12-trienoyl, n-C18_3) | cytosol | - | - | -
MGDG183_6_9_12: UDPgalactose_1,2-diacylglycerol 3-beta-D-galactosyltransferase (n-C18_3) | UDPgalactose + 1,2-Diacyl-sn-glycerol (dioctadec-6-9-12-trienoyl, n-C18_3) -> H+ + UDP + 1,2-Diacyl-3-beta-D-galactosyl-sn-glycerol (n-C18_3) | cytosol | - | - | -
DGDG183_6_9_12: digalactosyldiacylglycerol synthase (n-C18_3) | UDPgalactose + 1,2-Diacyl-3-beta-D-galactosyl-sn-glycerol (n-C18_3) -> UDP + Digalactosyl-diacylglycerol(n-C18_3) | cytosol | - | - | -
PAPA181_9: Phosphatidate phosphatase (n-C18_1) | H2O + 1,2-dioctadec-9-enoyl-sn-glycerol 3-phosphate -> Phosphate + 1,2-Diacyl-sn-glycerol (dioctadec-9-enoyl, n-C18_1) | cytosol | - | - | -
MGDG181_9: UDPgalactose_1,2-diacylglycerol 3-beta-D-galactosyltransferase (n-C18_1) | UDPgalactose + 1,2-Diacyl-sn-glycerol (dioctadec-9-enoyl, n-C18_1) -> H+ + UDP + 1,2-Diacyl-3-beta-D-galactosyl-sn-glycerol (n-C18_1) | cytosol | - | - | -
DGDG181_9: digalactosyldiacylglycerol synthase (n-C18_1) | UDPgalactose + 1,2-Diacyl-3-beta-D-galactosyl-sn-glycerol (n-C18_1) -> UDP + Digalactosyl-diacylglycerol(n-C18_1) | cytosol | - | - | -
PAPA184_6_9_12_15: Phosphatidate phosphatase (n-C18_4) | H2O + 1,2-dioctadec-6-9-12-15-tetraenoyl-sn-glycerol 3-phosphate -> Phosphate + 1,2-Diacyl-sn-glycerol (dioctadec-6-9-12-15-tetraenoyl, n-C18_4) | cytosol | - | - | -
MGDG184_6_9_12_15: UDPgalactose_1,2-diacylglycerol 3-beta-D-galactosyltransferase (n-C18_4) | UDPgalactose + 1,2-Diacyl-sn-glycerol (dioctadec-6-9-12-15-tetraenoyl, n-C18_4) -> H+ + UDP + 1,2-Diacyl-3-beta-D-galactosyl-sn-glycerol (n-C18_4) | cytosol | - | - | -
DGDG184_6_9_12_15: digalactosyldiacylglycerol synthase (n-C18_4) | UDPgalactose + 1,2-Diacyl-3-beta-D-galactosyl-sn-glycerol (n-C18_4) -> UDP + Digalactosyl-diacylglycerol(n-C18_4) | cytosol | - | - | -
PAPA182_9_12: Phosphatidate phosphatase (n-C18_2) | H2O + 1,2-dioctadec-9-12-dienoyl-sn-glycerol 3-phosphate -> Phosphate + 1,2-Diacyl-sn-glycerol (dioctadec-9-12-dienoyl, n-C18_2) | cytosol | - | - | -
MGDG182_9_12: UDPgalactose_1,2-diacylglycerol 3-beta-D-galactosyltransferase (n-C18_2) | UDPgalactose + 1,2-Diacyl-sn-glycerol (dioctadec-9-12-dienoyl, n-C18_2) -> H+ + UDP + 1,2-Diacyl-3-beta-D-galactosyl-sn-glycerol (n-C18_2) | cytosol | - | - | -
DGDG182_9_12: digalactosyldiacylglycerol synthase (n-C18_2) | UDPgalactose + 1,2-Diacyl-3-beta-D-galactosyl-sn-glycerol (n-C18_2) -> UDP + Digalactosyl-diacylglycerol(n-C18_2) | cytosol | - | - | -
MGDG160: UDPgalactose_1,2-diacylglycerol 3-beta-D-galactosyltransferase (n-C16_0) | UDPgalactose + 1,2-Diacyl-sn-glycerol (dihexadecanoyl, n-C16_0) -> H+ + 1,2-Diacyl-3-beta-D-galactosyl-sn-glycerol (n-C16) + UDP | cytosol | - | - | -
DGDG160: digalactosyldiacylglycerol synthase (n-C16_0) | UDPgalactose + 1,2-Diacyl-3-beta-D-galactosyl-sn-glycerol (n-C16) -> Digalactosyl-diacylglycerol(n-C16) + UDP | cytosol | - | - | -
MGDG161: UDPgalactose_1,2-diacylglycerol 3-beta-D-galactosyltransferase (n-C16_1) | UDPgalactose + 1,2-Diacyl-sn-glycerol (dihexadec-9-enoyl, n-C16_1) -> H+ + UDP + 1,2-Diacyl-3-beta-D-galactosyl-sn-glycerol (n-C16_1) | cytosol | - | - | -
DGDG161: digalactosyldiacylglycerol synthase (n-C16_1) | UDPgalactose + 1,2-Diacyl-3-beta-D-galactosyl-sn-glycerol (n-C16_1) -> UDP + Digalactosyl-diacylglycerol(n-C16_1) | cytosol | - | - | -
MGDG181: UDPgalactose_1,2-diacylglycerol 3-beta-D-galactosyltransferase (n-C18_1) | UDPgalactose + 1,2-Diacyl-sn-glycerol (dioctadec-11-enoyl, n-C18_1) -> H+ + UDP + 1,2-Diacyl-3-beta-D-galactosyl-sn-glycerol (n-C18_1) | cytosol | - | - | -
DGDG181: digalactosyldiacylglycerol synthase (n-C18_1) | UDPgalactose + 1,2-Diacyl-3-beta-D-galactosyl-sn-glycerol (n-C18_1) -> UDP + Digalactosyl-diacylglycerol(n-C18_1) | cytosol | - | - | -
MGDG180: UDPgalactose_1,2-diacylglycerol 3-beta-D-galactosyltransferase (n-C18_0) | UDPgalactose + 1,2-Diacyl-sn-glycerol (dioctadecanoyl, n-C18_0) -> H+ + UDP + 1,2-Diacyl-3-beta-D-galactosyl-sn-glycerol (n-C18_0) | cytosol | - | - | -
DGDG180: digalactosyldiacylglycerol synthase (n-C18_0) | UDPgalactose + 1,2-Diacyl-3-beta-D-galactosyl-sn-glycerol (n-C18_0) -> UDP + Digalactosyl-diacylglycerol(n-C18_0) | cytosol | - | - | -
PAPA183_9_12_15: Phosphatidate phosphatase (n-C18_3) | H2O + 1,2-dioctadec-9-12-15-trienoyl-sn-glycerol 3-phosphate -> Phosphate + 1,2-Diacyl-sn-glycerol (dioctadec-9-12-15-trienoyl, n-C18_3) | cytosol | - | - | -
MGDG183_9_12_15: UDPgalactose_1,2-diacylglycerol 3-beta-D-galactosyltransferase (n-C18_3) | UDPgalactose + 1,2-Diacyl-sn-glycerol (dioctadec-9-12-15-trienoyl, n-C18_3) -> H+ + UDP + 1,2-Diacyl-3-beta-D-galactosyl-sn-glycerol (n-C18_3) | cytosol | - | - | -
DGDG183_9_12_15: digalactosyldiacylglycerol synthase (n-C18_3) | UDPgalactose + 1,2-Diacyl-3-beta-D-galactosyl-sn-glycerol (n-C18_3) -> UDP + Digalactosyl-diacylglycerol(n-C18_3) | cytosol | - | - | -